AGORA2 Shigella flexneri 1485 80: Aminosugar metabolism
Organism: Shigella flexneri 1485 80
13 reactions and 13 genes.

reaction | equation | compartment | EC | gene rule | PMID
ACNML: N-Acetylneuraminate lyase | N-acetylneuraminate → N-acetyl-D-mannosamine + Pyruvate | cytosol | 4.1.3.3 | SF148580_RS19240 | -
AMANK: N-Acetyl-D-Mannosamine Kinase | N-acetyl-D-mannosamine + ATP → N-acetyl-D-mannosamine 6-phosphate(2-) + ADP + proton | cytosol | 2.7.1.60 | SF148580_RS19225 | -
AMANAPEr: N-acetylmannosamine 6-phosphate epimerase | N-acetyl-D-mannosamine 6-phosphate(2-) ⇌ N-acetyl-D-glucosamine 6-phosphate(2-) | cytosol | 5.1.3.9 | SF148580_RS19230 | -
AGDC: N-Acetylglucosamine-6-Phosphate Deacetylase | N-acetyl-D-glucosamine 6-phosphate(2-) + Water → Acetate + D-Glucosamine 6-phosphate | cytosol | 3.5.1.25 | SF148580_RS03555 | -
G6PDA: Glucosamine-6-Phosphate Deaminase | D-Glucosamine 6-phosphate + Water → D-Fructose 6-phosphate + Ammonium | cytosol | 3.5.99.6 | SF148580_RS03550 | -
GF6PTA: Glutamine-Fructose-6-Phosphate Transaminase | D-Fructose 6-phosphate + L-glutamine → D-Glucosamine 6-phosphate + L-glutamate | cytosol | 2.6.1.16 | 766155.3.4331.peg | -
UAG2EMA: UDP-N-acetyl-D-glucosamine 2-epimerase (Hydrolysis) | Water + UDP-N-acetyl-alpha-D-glucosamine(2-) ⇌ N-acetyl-D-mannosamine + proton + UDP | cytosol | 3.2.1.183, 5.1.3.14, 5.1.3.7 | SF148580_RS21700 | -
UAGDP: UDP-N-Acetylglucosamine Diphosphorylase | N-Acetyl-D-glucosamine 1-phosphate + proton + UTP → Diphosphate + UDP-N-acetyl-alpha-D-glucosamine(2-) | cytosol | 2.7.7.23 | 766155.3.4330_5_4.peg | -
UAG2E: UDP-N-acetylglucosamine 2-epimerase | UDP-N-acetyl-alpha-D-glucosamine(2-) ⇌ UDP-N-acetyl-D-mannosamine | cytosol | 5.1.3.14 | SF148580_RS21700 | -
UACMAMO: UDP-N-acetyl-D-mannosamine oxidoreductase | Water + 2 Nicotinamide adenine dinucleotide + UDP-N-acetyl-D-mannosamine → 3 proton + 2 Nicotinamide adenine dinucleotide - reduced + UDP-N-acetyl-D-mannosaminouronate | cytosol | 1.1.1.336 | SF148580_RS21695 | -
UAG4E: UDP-N-Acetylglucosamine 4-Epimerase | UDP-N-acetyl-alpha-D-glucosamine(2-) ⇌ UDP-N-acetyl-D-galactosamine(2-) | cytosol | 5.1.3.7 | SF148580_RS04185 or (SF148580_RS12290 or SF148580_RS04185) | -
UAGAAT: UDP-N-acetylglucosamine acyltransferase | (R)-3-Hydroxytetradecanoyl-[acyl-carrier protein] + UDP-N-acetyl-alpha-D-glucosamine(2-) ⇌ acyl carrier protein + UDP-3-O-(3-hydroxytetradecanoyl)-N-acetylglucosamine | cytosol | 2.3.1.129 | SF148580_RS01780 | -
UAGCVT_r: UDP-N-acetylglucosamine 1-carboxyvinyltransferase (EC 2.5.1.7) | Phosphoenolpyruvate + UDP-N-acetyl-alpha-D-glucosamine(2-) ⇌ hydrogenphosphate + UDP-N-acetyl-3-O-(1-carboxyvinyl)-D-glucosamine | cytosol | 2.5.1.7 | SF148580_RS19085 | -